One subsystem of EMBL GEMs Anaerotruncus colihominis DSM 17241, a genome-scale metabolic model of Anaerotruncus colihominis DSM 17241: 4 reactions and 1 gene.
The model file names no subsystems; reactions are grouped by the subsystem or pathway that their identifiers have in BiGG, VMH, KEGG or MetaCyc, so a group may be only a fragment of its pathway.

reaction | equation | compartment | EC | gene rule | PMID
3-hydroxyacyl-CoA dehydratase (3-hydroxyisobutyryl-CoA) (mitochondria) | H2O + 2-Methylprop-2-enoyl-CoA => (S)-3-Hydroxyisobutyryl-CoA | cytosol | 4.2.1.17 | - | -
2 Methylprop 2 enoyl CoA  2 Methylbut 2 enoyl CoA | H2O + Trans-2-Methylbut-2-enoyl-CoA <=> (S)-3-Hydroxy-2-methylbutyryl-CoA | cytosol | 4.2.1.17 | - | -
3 hydroxyacyl CoA dehydrogenase  2 Methylacetoacetyl CoA | NAD+ + (S)-3-Hydroxy-2-methylbutyryl-CoA <=> H+ + NADH + 2-Methyl-3-acetoacetyl-CoA | cytosol | 1.1.1.35 | - | -
2-Methylacetyl-CoA thiolase | CoA + 2-Methyl-3-acetoacetyl-CoA => Acetyl-CoA + Propanoyl-CoA | cytosol | 2.3.1.9 | NQ528_RS10415 | -

Subsystem: Valine, leucine and isoleucine degradation